One subsystem of workspaceSIIIKEstillAddingMetsAndMBs12thSep (franciscozorrilla/Chalmers-iGEM2018), a genome-scale metabolic model of an organism or community that the file does not name: 8 reactions and 5 genes.

1. 4-hydroxy-L-threonine synthase, EC 4.2.3.1
   4-(phosphonooxy)-L-threonine + H2O => 4-hydroxy-L-threonine + phosphate  (system)
   Genes: KQC45228.1
   Note: Included by getModelFromHomology

2. phosphoserine transaminase, EC 2.6.1.52
   3-phospho-hydroxypyruvate + L-glutamate => 2-oxoglutarate + 3-phospho-serine  (system)
   Genes: KQC40978.1
   Note: Included by getModelFromHomology

3. pyridoxamine 5'-phosphate oxidase, EC 1.4.3.5
   H2O + oxygen + pyridoxamine 5'-phosphate => ammonium + hydrogen peroxide + pyridoxal 5'-phosphate  (system)
   Genes: KQC45451.1
   Note: Included by getModelFromHomology

4. pyridoxine 5'-phosphate oxidase, EC 1.4.3.5
   oxygen + pyridoxine 5'-phosphate <=> hydrogen peroxide + pyridoxal 5'-phosphate  (system)
   Genes: KQC45451.1
   Note: Included by getModelFromHomology

5. pyridoxine oxidase, EC 1.4.3.5
   oxygen + pyridoxine => hydrogen peroxide + pyridoxal  (system)
   Genes: KQC45451.1
   Note: Included by getModelFromHomology

6. pyridoxal oxidase, EC 1.4.3.5
   ammonium + 2 H2O + 0.5 oxygen + pyridoxal => 2 hydrogen peroxide + pyridoxamine  (system)
   Genes: KQC45451.1
   Note: Included by getModelFromHomology

7. threonine synthase, EC 4.2.3.1
   H2O + O-phospho-L-homoserine => L-threonine + phosphate  (system)
   Genes: KQC45228.1
   Note: Included by getModelFromHomology

8. pyridoxine kinase, EC 2.7.1.35
   ATP + pyridoxine => ADP + H+ + pyridoxine 5'-phosphate  (system)
   Genes: KQC41328.1 or KQC44286.1
   Note: Included by getModelFromHomology

Genes: KQC45228.1, KQC40978.1, KQC45451.1, KQC41328.1, KQC44286.1

Subsystem: Vitamin B6 metabolism